A KEGG organism pathway
Organism: Acinetobacter sp. LoGeW2-3 (Prokaryotes > Bacteria > other Gammaproteobacteria > Acinetobacter)
Projected from a reference pathway through KEGG orthologs, so not all of it need apply to this organism.
Only part of this genome's gene assignments is listed here.

Reactions
- 1-Hydroxymethylnaphthalene => 1-Naphthaldehyde. 1-Hydroxymethylnaphthalene + NAD+ <=> 1-Naphthaldehyde + NADH + H+ (R06917, EC 1.1.1.1). Catalysed by S-(hydroxymethyl)glutathione dehydrogenase / alcohol dehydrogenase: BS636_12470.
- (2-Naphthyl)methanol => 2-Naphthaldehyde. (2-Naphthyl)methanol + NAD+ <=> 2-Naphthaldehyde + NADH + H+ (R06927, EC 1.1.1.1). Catalysed by S-(hydroxymethyl)glutathione dehydrogenase / alcohol dehydrogenase: BS636_12470.

This pathway is Naphthalene degradation - Acinetobacter sp. LoGeW2-3.
KEGG pathway acig00626
Class: Metabolism > Xenobiotics biodegradation and metabolism
